Model Exported from COBRA Toolbox (emilpaulitz/PCM): MetaCyc:GDP-mannose biosynthesis
Organism: Arabidopsis thaliana
4 reactions and 9 genes.

1. alpha-D-Glucose 6-phosphate ketol-isomerase, EC 5.3.1.9
   alpha-D-Glucose 6-phosphate ⇌ D-Fructose 6-phosphate  (chloroplast)
   Genes: GPI1 or lcl_NC_015441.3_prot_NP_001234583.2_2293
   Rhea 11816, 11817; KEGG R02740; MetaNetX MNXR197739

2. D-mannose-6-phosphate aldose-ketose-isomerase, EC 5.3.1.8
   2 H+, proton + D-Mannose 6-phosphate ⇌ D-Fructose 6-phosphate  (chloroplast)
   Genes: Potri.004G099100 or Potri.017G115500
   Rhea 12356, 12357; MetaNetX MNXR191977
   Note: Evidence and GPR from Uniprot or BRENDA

3. D-mannose 6-phosphate 1,6-phosphomutase, EC 5.4.2.8
   2 H+, proton + D-Mannose 6-phosphate ⇌ D-Mannose 1-phosphate  (chloroplast)
   Genes: GRMZM2G067908_T02.CDS or GRMZM2G069676_T02.CDS or GRMZM2G067908_T01.CDS or GRMZM2G069676_T03.CDS or GRMZM2G069676_T01.CDS
   Rhea 11140, 11141; KEGG R01818; MetaNetX MNXR145703
   Note: Evidence and GPR from Uniprot or BRENDA

4. GTP:alpha-D-mannose-1-phosphate guanylyltransferase, EC 2.7.7.13
   Guanosine triphosphate + H+, proton + D-Mannose 1-phosphate → Diphosphate, Pyrophosphate + GDP-mannose  (chloroplast)
   Rhea 15229, 15230; KEGG R00885; MetaNetX MNXR145509
   Note: Imported from aragem model, gpr from Uniprot